filtered-Reactions.tbl (DriesClose/Validation-PaRMMoSaHN): pyruvate fermentation to (R)-acetoin II
Organism: an organism or community that the file does not name
7 reactions and 2 genes.

1. pyruvate:pyruvate acetaldehydetransferase (decarboxylating) (rxn00003_c0), EC 2.2.1.6, 4.1.3.18
   2 Pyruvate + H+ → CO2 + ALCTT  (cytosol)
   Genes: BPNJPA_04755 or BPNJPA_09125

2. 2-Acetolactate pyruvate-lyase (carboxylating) (rxn02185_c0), EC 2.2.1.6, 4.1.3.18
   ALCTT + TPP ⇌ Pyruvate + 2-Hydroxyethyl-ThPP  (cytosol)
   Genes: BPNJPA_04755 or BPNJPA_09125

3. pyruvate:thiamin diphosphate acetaldehydetransferase (decarboxylating) (rxn00011_c0), EC 2.2.1.6, 4.1.3.18
   Pyruvate + H+ + TPP → CO2 + 2-Hydroxyethyl-ThPP  (cytosol)
   Genes: BPNJPA_04755 or BPNJPA_09125

4. (S)-2-Aceto-2-hydroxybutanoate pyruvate-lyase (carboxylating) (rxn03194_c0), EC 2.2.1.6, 4.1.3.18
   2-Hydroxyethyl-ThPP + 2-Oxobutyrate ⇌ TPP + 2-Aceto-2-hydroxybutanoate  (cytosol)
   Genes: BPNJPA_04755 or BPNJPA_09125

5. (S)-2-Acetolactate pyruvate-lyase (carboxylating) (rxn15491_c0), EC 2.2.1.6, 4.1.3.18
   TPP + (2S)-2-hydroxy-2-methyl-3-oxobutanoate ⇌ Pyruvate + 2-Hydroxyethyl-ThPP  (cytosol)
   Genes: BPNJPA_04755 or BPNJPA_09125

6. pyruvate:2-oxobutanoate acetaldehydetransferase (decarboxylating) (rxn08043_c0), EC 2.2.1.6, 4.1.3.18
   Pyruvate + H+ + 2-Oxobutyrate → CO2 + 2-Aceto-2-hydroxybutanoate  (cytosol)
   Genes: BPNJPA_04755 or BPNJPA_09125

7. pyruvate:pyruvate acetaldehydetransferase (decarboxylating) (rxn15021_c0), EC 2.2.1.6, 4.1.3.18
   2 Pyruvate + H+ → CO2 + (2S)-2-hydroxy-2-methyl-3-oxobutanoate  (cytosol)
   Genes: BPNJPA_04755 or BPNJPA_09125

Genes: BPNJPA_04755, BPNJPA_09125